One subsystem of bin.8.strict (franciscozorrilla/metaGEM), a genome-scale metabolic model of an organism or community that the file does not name: 13 reactions.
The model file names no subsystems; reactions are grouped by the subsystem or pathway that their identifiers have in BiGG, VMH, KEGG or MetaCyc, so a group may be only a fragment of its pathway.

- L-Alanine [extracellular space] <=> L-Alanine [periplasm]. L-alanine transport via diffusion (extracellular to periplasm), no gene assigned.
- D-Fructose [extracellular space] <=> D-Fructose [periplasm]. D-fructose transport via diffusion (extracellular to periplasm), no gene assigned.
- H2O [extracellular space] <=> H2O [periplasm]. H2O transport via diffusion (extracellular to periplasm), spontaneous (no gene).
- Magnesium [extracellular space] <=> Magnesium [periplasm]. Magnesium (Mg+2) transport via diffusion (extracellular to periplasm), no gene assigned.
- Ammonium [extracellular space] <=> Ammonium [periplasm]. Ammonia transport via diffusion (extracellular to periplasm), spontaneous (no gene).
- L-Phenylalanine [extracellular space] <=> L-Phenylalanine [periplasm]. L-phenylalanine transport via diffusion (extracellular to periplasm), no gene assigned.
- Phosphonate [extracellular space] <=> Phosphonate [periplasm]. Phosphonate transport via diffusion (extracellular to periplasm), no gene assigned.
- L-Proline [extracellular space] <=> L-Proline [periplasm]. L-proline transport via diffusion (extracellular to periplasm), no gene assigned.
- Quinate [extracellular space] <=> Quinate [periplasm]. Quinate transport via diffusion (extracellular to periplasm), no gene assigned.
- Raffinose [extracellular space] <=> Raffinose [periplasm]. Raffinose transport transport via diffusion extracellular to periplasm, no gene assigned.
- L-Serine [extracellular space] <=> L-Serine [periplasm]. L-serine transport via diffusion (extracellular to periplasm), no gene assigned.
- L-Tryptophan [extracellular space] <=> L-Tryptophan [periplasm]. L-tryptophan transport via diffusion (extracellular to periplasm), no gene assigned.
- L-Tyrosine [extracellular space] <=> L-Tyrosine [periplasm]. L-tyrosine transport via diffusion (extracellular to periplasm), no gene assigned.

Subsystem: Transport, Outer Membrane Porin